A KEGG organism pathway
Organism: Thermosulfurimonas marina (Prokaryotes > Bacteria > Thermodesulfobacteriota > Thermosulfurimonas)
Projected from a reference pathway through KEGG orthologs, so not all of it need apply to this organism.

## Reaction sequence 1
Step 1: D-Fructose 6-phosphate => D-Glucosamine 6-phosphate. L-Glutamine + D-Fructose 6-phosphate <=> L-Glutamate + D-Glucosamine 6-phosphate (R00768, EC 2.6.1.16). Catalysed by glutamine---fructose-6-phosphate transaminase (isomerizing): glmS (FVE67_01025).
Step 2: D-Glucosamine 6-phosphate => alpha-D-Glucosamine 1-phosphate. alpha-D-Glucosamine 1-phosphate <=> D-Glucosamine 6-phosphate (R02060, EC 5.4.2.10). Catalysed by phosphoglucosamine mutase: FVE67_09045.
Step 3: alpha-D-Glucosamine 1-phosphate => N-Acetyl-alpha-D-glucosamine 1-phosphate. Acetyl-CoA + alpha-D-Glucosamine 1-phosphate <=> CoA + N-Acetyl-alpha-D-glucosamine 1-phosphate (R05332, EC 2.3.1.157). Catalysed by bifunctional UDP-N-acetylglucosamine pyrophosphorylase / glucosamine-1-phosphate N-acetyltransferase: FVE67_03145.
Step 4: N-Acetyl-alpha-D-glucosamine 1-phosphate => UDP-N-acetyl-alpha-D-glucosamine. UTP + N-Acetyl-alpha-D-glucosamine 1-phosphate <=> Diphosphate + UDP-N-acetyl-alpha-D-glucosamine (R00416, EC 2.7.7.23). Catalysed by bifunctional UDP-N-acetylglucosamine pyrophosphorylase / glucosamine-1-phosphate N-acetyltransferase: FVE67_03145.
Step 5: UDP-N-acetyl-alpha-D-glucosamine => UDP-N-acetyl-3-(1-carboxyvinyl)-D-glucosamine. Phosphoenolpyruvate + UDP-N-acetyl-alpha-D-glucosamine <=> UDP-N-acetyl-3-(1-carboxyvinyl)-D-glucosamine + Orthophosphate (R00660, EC 2.5.1.7). Catalysed by UDP-N-acetylglucosamine 1-carboxyvinyltransferase: murA (FVE67_06390).
Step 6: UDP-N-acetyl-3-(1-carboxyvinyl)-D-glucosamine => UDP-N-acetylmuramate. UDP-N-acetylmuramate + NAD+ <=> UDP-N-acetyl-3-(1-carboxyvinyl)-D-glucosamine + NADH + H+ (R03191, EC 1.3.1.98). Catalysed by UDP-N-acetylmuramate dehydrogenase: murB (FVE67_02615). Alternatively: UDP-N-acetylmuramate + NADP+ <=> UDP-N-acetyl-3-(1-carboxyvinyl)-D-glucosamine + NADPH + H+ (R03192, EC 1.3.1.98). Catalysed by UDP-N-acetylmuramate dehydrogenase: murB.

## Reaction sequence 2
Step 1: D-Ribulose 5-phosphate => D-Arabinose 5-phosphate. D-Arabinose 5-phosphate <=> D-Ribulose 5-phosphate (R01530, EC 5.3.1.13). Catalysed by arabinose-5-phosphate isomerase: FVE67_04990.
Step 2: D-Arabinose 5-phosphate => 3-Deoxy-D-manno-octulosonate 8-phosphate. 3-Deoxy-D-manno-octulosonate 8-phosphate + Orthophosphate <=> Phosphoenolpyruvate + D-Arabinose 5-phosphate + H2O (R03254, EC 2.5.1.55). Catalysed by 2-dehydro-3-deoxyphosphooctonate aldolase (KDO 8-P synthase): kdsA (FVE67_09090).
Step 3: 3-Deoxy-D-manno-octulosonate 8-phosphate => 3-Deoxy-D-manno-octulosonate. 3-Deoxy-D-manno-octulosonate 8-phosphate + H2O <=> 3-Deoxy-D-manno-octulosonate + Orthophosphate (R03350, EC 3.1.3.45). Catalysed by 3-deoxy-D-manno-octulosonate 8-phosphate phosphatase (KDO 8-P phosphatase): FVE67_09095.
Step 4: 3-Deoxy-D-manno-octulosonate => CMP-3-deoxy-D-manno-octulosonate. CTP + 3-Deoxy-D-manno-octulosonate <=> Diphosphate + CMP-3-deoxy-D-manno-octulosonate (R03351, EC 2.7.7.38). Catalysed by 3-deoxy-manno-octulosonate cytidylyltransferase (CMP-KDO synthetase): kdsB (FVE67_02755).

## Reaction sequence 3
Step 1: alpha-D-Glucose => alpha-D-Glucose 6-phosphate. ATP + alpha-D-Glucose <=> ADP + alpha-D-Glucose 6-phosphate (R01786, EC 2.7.1.2). Catalysed by glucokinase: FVE67_06435.
Step 2: alpha-D-Glucose 6-phosphate => D-Glucose 1-phosphate. D-Glucose 1-phosphate <=> alpha-D-Glucose 6-phosphate (R00959, EC 5.4.2.2). Catalysed by phosphomannomutase / phosphoglucomutase: FVE67_07795.
Step 3: D-Glucose 1-phosphate => UDP-glucose. UTP + D-Glucose 1-phosphate <=> Diphosphate + UDP-glucose (R00289, EC 2.7.7.9). Catalysed by UTP--glucose-1-phosphate uridylyltransferase: galU (FVE67_00345).

## Reaction sequence 4
Step 1: UDP-glucose => UDP-glucuronate. UDP-glucose + H2O + 2 NAD+ <=> UDP-glucuronate + 2 NADH + 2 H+ (R00286, EC 1.1.1.22). Catalysed by UDPglucose 6-dehydrogenase: FVE67_01035.
Step 2: UDP-glucuronate <=> UDP-D-galacturonate (R01385, EC 5.1.3.6). Catalysed by UDP-glucuronate 4-epimerase: FVE67_06005.

## Reaction sequence 5 (genes listed for only part of it)
Step 1: Sedoheptulose 7-phosphate <=> D-glycero-beta-D-manno-Heptose 7-phosphate (R05645, EC 5.3.1.28). Catalysed by D-sedoheptulose 7-phosphate isomerase: FVE67_03720.
Step 2: D-glycero-beta-D-manno-Heptose 7-phosphate => D-glycero-beta-D-manno-Heptose 1,7-bisphosphate. ATP + D-glycero-beta-D-manno-Heptose 7-phosphate <=> ADP + D-glycero-beta-D-manno-Heptose 1,7-bisphosphate (R05646, EC 2.7.1.167). Catalysed by D-glycero-beta-D-manno-heptose-7-phosphate kinase: FVE67_07760.
Step 3: D-glycero-beta-D-manno-Heptose 1,7-bisphosphate => D-glycero-beta-D-manno-Heptose 1-phosphate. D-glycero-beta-D-manno-Heptose 1,7-bisphosphate + H2O <=> D-glycero-beta-D-manno-Heptose 1-phosphate + Orthophosphate (R05647, EC 3.1.3.82). Catalysed by D-glycero-D-manno-heptose 1,7-bisphosphate phosphatase: FVE67_05205.
Step 4: D-glycero-beta-D-manno-Heptose 1-phosphate => ADP-D-glycero-beta-D-manno-heptose. ATP + D-glycero-beta-D-manno-Heptose 1-phosphate <=> Diphosphate + ADP-D-glycero-beta-D-manno-heptose (R05644, EC 2.7.7.70). Catalysed by D-glycero-beta-D-manno-heptose 1-phosphate adenylyltransferase: rfaE2 (FVE67_01720).
Step 5: ADP-D-glycero-beta-D-manno-heptose => ADP-L-glycero-beta-D-manno-heptose. Reaction R05176. No gene is listed for this step.

## Reaction sequence 6 (genes listed for only part of it)
Step 1: D-Glucose 1-phosphate => dTDP-glucose. dTTP + D-Glucose 1-phosphate <=> Diphosphate + dTDP-glucose (R02328, EC 2.7.7.24). Catalysed by glucose-1-phosphate thymidylyltransferase: rfbA (FVE67_03360).
Step 2: dTDP-glucose => dTDP-4-oxo-6-deoxy-D-glucose. Reaction R06513. No gene is listed for this step.
Step 3: dTDP-4-oxo-6-deoxy-D-glucose <=> dTDP-4-dehydro-beta-L-rhamnose (R06514, EC 5.1.3.13). Catalysed by dTDP-4-dehydrorhamnose 3,5-epimerase: rfbC (FVE67_03350).
Step 4: dTDP-4-dehydro-beta-L-rhamnose => dTDP-L-rhamnose. dTDP-L-rhamnose + NADP+ <=> dTDP-4-dehydro-beta-L-rhamnose + NADPH + H+ (R02777, EC 1.1.1.133). Catalysed by dTDP-4-dehydrorhamnose reductase: rfbD (FVE67_03340).

## Reaction sequence 7 (genes listed for only part of it)
Step 1: Sedoheptulose 7-phosphate <=> D-glycero-alpha-D-manno-Heptose 7-phosphate (R09769, EC 5.3.1.28). Catalysed by D-sedoheptulose 7-phosphate isomerase: FVE67_03720.
Step 2: D-glycero-alpha-D-manno-Heptose 7-phosphate => D-glycero-alpha-D-manno-Heptose 1,7-bisphosphate. Reaction R09770. No gene is listed for this step.
Step 3: D-glycero-alpha-D-manno-Heptose 1,7-bisphosphate => D-glycero-alpha-D-manno-Heptose 1-phosphate. D-glycero-alpha-D-manno-Heptose 1,7-bisphosphate + H2O <=> D-glycero-alpha-D-manno-Heptose 1-phosphate + Orthophosphate (R09771, EC 3.1.3.83). Catalysed by D-glycero-D-manno-heptose 1,7-bisphosphate phosphatase: FVE67_05205.
Step 4: D-glycero-alpha-D-manno-Heptose 1-phosphate => GDP-D-glycero-alpha-D-manno-heptose. Reaction R09772. No gene is listed for this step.

## Further reactions
* UDP-N-acetyl-2-amino-2-deoxy-D-glucuronate => UDP-2-acetamido-2-deoxy-alpha-D-ribo-hex-3-uluronate. UDP-N-acetyl-2-amino-2-deoxy-D-glucuronate + NAD+ <=> UDP-2-acetamido-2-deoxy-alpha-D-ribo-hex-3-uluronate + NADH + H+ (R10140, EC 1.1.1.335). Catalysed by UDP-N-acetyl-2-amino-2-deoxyglucuronate dehydrogenase: FVE67_05410.
* UDP-2-acetamido-2-deoxy-alpha-D-ribo-hex-3-uluronate => UDP-2-acetamido-3-amino-2,3-dideoxy-alpha-D-glucuronate. UDP-2-acetamido-2-deoxy-alpha-D-ribo-hex-3-uluronate + L-Glutamate <=> UDP-2-acetamido-3-amino-2,3-dideoxy-alpha-D-glucuronate + 2-Oxoglutarate (R10141, EC 2.6.1.98). Catalysed by UDP-2-acetamido-2-deoxy-ribo-hexuluronate aminotransferase: FVE67_01555.
* D-Mannose 6-phosphate <=> D-Mannose 1-phosphate (R01818, EC 5.4.2.8). Catalysed by phosphomannomutase / phosphoglucomutase: FVE67_07795.
* N-Acetylmuramate => N-Acetylmuramic acid alpha-1-phosphate. N-Acetylmuramate + ATP <=> N-Acetylmuramic acid alpha-1-phosphate + ADP (R11024, EC 2.7.1.221). Catalysed by N-acetylmuramate 1-kinase: FVE67_07915.
* alpha-D-Galactose 1-phosphate => UDP-alpha-D-galactose. UDP-glucose + alpha-D-Galactose 1-phosphate <=> D-Glucose 1-phosphate + UDP-alpha-D-galactose (R00955, EC 2.7.7.12). Catalysed by UDPglucose--hexose-1-phosphate uridylyltransferase: FVE67_07490.
* UDP-glucose <=> UDP-alpha-D-galactose (R00291, EC 5.1.3.2). Catalysed by UDP-glucose 4-epimerase: galE (FVE67_08085).
* alpha-D-Glucose 6-phosphate <=> D-Fructose 6-phosphate (R13199, EC 5.3.1.9). Catalysed by glucose-6-phosphate isomerase: FVE67_07140.
* N-Acetyl-D-glucosamine => N-Acetyl-alpha-D-glucosamine 1-phosphate. N-Acetyl-D-glucosamine + ATP <=> N-Acetyl-alpha-D-glucosamine 1-phosphate + ADP (R08968, EC 2.7.1.162, 2.7.1.-). Catalysed by N-acetylmuramate 1-kinase: FVE67_07915.

This pathway is Biosynthesis of nucleotide sugars - Thermosulfurimonas marina.
KEGG pathway tmai01250
Class: Pathway map

## Modules complete in this genome
* CMP-KDO biosynthesis, ribulose-5P => CMP-KDO (M00063)
* UDP-Glc biosynthesis, Glc => UDP-Glc (M00549)
* UDP-GlcNAc biosynthesis, prokaryotes, Fru-6P => UDP-GlcNAc (M00909)
* UDP-MurNAc biosynthesis, Fru-6P => UDP-MurNAc (M00995)
* UDP-GlcA/GalA biosynthesis, UDP-Glc => UDP-GlcA => UDP-GalA (M00999)
